One subsystem of KBase model GCF_000318015.1, a genome-scale metabolic model of Bordetella bronchiseptica 253: 98 reactions and 12 genes.
The model file names no subsystems; reactions are grouped by the subsystem or pathway that their identifiers have in BiGG, VMH, KEGG or MetaCyc, so a group may be only a fragment of its pathway.

reaction | equation | compartment | EC | gene rule | PMID
Lysophospholipase L1 (2-acylglycerophosphoethanolamine, n-C16:1) (periplasm) | H2O + 1-Acyl-sn-glycero-3-phosphoethanolamine hexadec-9-enoyl <=> H+ + Glycerophosphoethanolamine + hexadecenoate | cytosol | 3.1.1.5 | BN112_3863 | -
Lysophospholipase L2 (2-acylglycerophosphoethanolamine, n-C12:0) | H2O + 2-Acyl-sn-glycero-3-phosphoethanolamine dodecanoyl <=> H+ + Glycerophosphoethanolamine + ddca | cytosol | 3.1.1.5 | BN112_3863 | -
Lysophospholipase L1 (2-acylglycerophosphoethanolamine, n-C18:1) (periplasm) | H2O + L-2-Lysophosphatidylethanolamine <=> H+ + Glycerophosphoethanolamine + octadecenoate | cytosol | 3.1.1.5 | BN112_3863 | -
Lysophospholipase L2 (2-acylglycerophosphoethanolamine, n-C16:0) | H2O + 2-Acyl-sn-glycero-3-phosphoethanolamine (n-C16:0) <=> H+ + Palmitate + Glycerophosphoethanolamine | cytosol | 3.1.1.5 | BN112_3863 | -
Lysophospholipase L1 (2-acylglycerophosphotidate, n-C16:0) (periplasm) | H2O + 1-hexadecanoyl-sn-glycerol 3-phosphate <=> 2 H+ + Glycerol-3-phosphate + Palmitate | cytosol | 3.1.1.5 | BN112_3863 | -
Lysophospholipase L2 (2-acylglycerophosphotidate, n-C12:0) | H2O + 2-dodecanoyl-sn-glycerol 3-phosphate <=> 2 H+ + Glycerol-3-phosphate + ddca | cytosol | 3.1.1.5 | BN112_3863 | -
Lysophospholipase L1 (2-acylglycerophosphotidate, n-C12:0) (periplasm) | H2O + 1-dodecanoyl-sn-glycerol 3-phosphate <=> H+ + Glycerol-3-phosphate + ddca | cytosol | 3.1.1.5 | BN112_3863 | -
Lysophospholipase L2 (2-acylglycerophosphotidate, n-C18:1) | H2O + 2-octadec-11-enoyl-sn-glycerol 3-phosphate <=> 2 H+ + Glycerol-3-phosphate + octadecenoate | cytosol | 3.1.1.5 | BN112_3863 | -
Lysophospholipase L1 (2-acylglycerophosphotidate, n-C18:1) (periplasm) | H2O + 1-octadec-11-enoyl-sn-glycerol 3-phosphate <=> 2 H+ + Glycerol-3-phosphate + octadecenoate | cytosol | 3.1.1.5 | BN112_3863 | -
sn-Glycerol-3-phosphate:NADP+ 2-oxidoreductase | NADP + Glycerol-3-phosphate <=> NADPH + H+ + Glycerone-phosphate | cytosol | 1.1.1.94 | BN112_3123 | -
sn-Glycerol-3-phosphate:NAD+ 2-oxidoreductase | NAD + Glycerol-3-phosphate <=> NADH + H+ + Glycerone-phosphate | cytosol | 1.1.1.8, 1.1.1.94 | BN112_3123 | -
sn-Glycerol-3-phosphate:(acceptor) 2-oxidoreductase | FAD + H+ + Glycerol-3-phosphate <=> Glycerone-phosphate + FADH2 | cytosol | 1.1.5.3, 1.1.99.5 | BN112_0862 | -
glycerol-3-phosphate acyltransferase (C18:0) | H+ + Glycerol-3-phosphate + Octadecanoyl-ACP => ACP + 1-octadecanoyl-sn-glycerol 3-phosphate | cytosol | 2.3.1.15 | BN112_4656 and BN112_0823 | -
Lysophospholipase L1 (2-acylglycerophosphotidate, n-C18:0) (periplasm) | H2O + 1-octadecanoyl-sn-glycerol 3-phosphate <=> H+ + Glycerol-3-phosphate + ocdca | cytosol | 3.1.1.5 | BN112_3863 | -
Phosphatidylglycerol synthase (n-C16:0) | Glycerol-3-phosphate + CDP-1,2-dihexadecanoylglycerol <=> CMP + Phosphatidylglycerophosphate dihexadecanoyl | cytosol | 2.7.8.5 | BN112_1145 | -
phosphatidylglycerol phosphate phosphatase (n-C16:0) | H2O + Phosphatidylglycerophosphate dihexadecanoyl => Phosphate + H+ + Phosphatidylglycerol dihexadecanoyl | cytosol | 3.1.3.27 | BN112_2488 | -
Phosphatidylglycerol synthase (n-C18:1) | Glycerol-3-phosphate + CDP-1,2-dioctadec-11-enoylglycerol <=> CMP + Phosphatidylglycerophosphate dioctadec-11-enoyl | cytosol | 2.7.8.5 | BN112_1145 | -
phosphatidylglycerol phosphate phosphatase (n-C18:1) | H2O + Phosphatidylglycerophosphate dioctadec-11-enoyl => Phosphate + H+ + Phosphatidylglycerol dioctadec-11-enoyl | cytosol | 3.1.3.27 | BN112_2488 | -
Lysophospholipase L2 (2-acylglycerophosphotidate, n-C18:0) | H2O + 2-octadecanoyl-sn-glycerol 3-phosphate <=> 2 H+ + Glycerol-3-phosphate + ocdca | cytosol | 3.1.1.5 | BN112_3863 | -
Lysophospholipase L2 (2-acylglycerophosphotidate, n-C16:1) | H2O + 2-hexadec-9-enoyl-sn-glycerol 3-phosphate <=> 2 H+ + Glycerol-3-phosphate + hexadecenoate | cytosol | 3.1.1.5 | BN112_3863 | -
glycerol-3-phosphate acyltransferase (C12:0) | Glycerol-3-phosphate + Dodecanoyl-ACP => ACP + 1-dodecanoyl-sn-glycerol 3-phosphate | cytosol | 2.3.1.15 | BN112_4656 and BN112_0823 | -
1-tetradecanoyl-sn-glycerol 3-phosphate O-acyltransferase (n-C12:0) | H+ + Dodecanoyl-ACP + 1-dodecanoyl-sn-glycerol 3-phosphate => ACP + 1,2-didodecanoyl-sn-glycerol 3-phosphate | cytosol | 2.3.1.51 | BN112_4021 | -
CDP-diacylglycerol synthetase (n-C12:0) | CTP + 1,2-didodecanoyl-sn-glycerol 3-phosphate <=> PPi + H+ + CDP-1,2-didodecanoylglycerol | cytosol | 2.7.7.41 | BN112_0426 | -
Phosphatidylserine syntase (n-C12:0) | L-Serine + CDP-1,2-didodecanoylglycerol => CMP + 2 H+ + phosphatidylserine didodecanoyl | cytosol | 2.7.8.8 | BN112_4531 | -
Phosphatidylglycerol synthase (n-C12:0) | Glycerol-3-phosphate + CDP-1,2-didodecanoylglycerol <=> CMP + Phosphatidylglycerophosphate didodecanoyl | cytosol | 2.7.8.5 | BN112_1145 | -
phosphatidylglycerol phosphate phosphatase (n-C14:0) | H2O + Phosphatidylglycerophosphate didodecanoyl => Phosphate + H+ + Phosphatidylglycerol didodecanoyl | cytosol | 3.1.3.27 | BN112_2488 | -
diacylglycerol kinase (n-C12:0) | ATP + 1,2-Diacyl-sn-glycerol didodecanoyl <=> ADP + 1,2-didodecanoyl-sn-glycerol 3-phosphate | cytosol | 2.7.1.107 | BN112_2484 | -
Phosphatidylglycerol synthase (n-C18:0) | Glycerol-3-phosphate + CDP-1,2-dioctadecanoylglycerol <=> CMP + Phosphatidylglycerophosphate dioctadecanoyl | cytosol | 2.7.8.5 | BN112_1145 | -
phosphatidylglycerol phosphate phosphatase (n-C18:0) | H2O + Phosphatidylglycerophosphate dioctadecanoyl => Phosphate + H+ + Phosphatidylglycerol dioctadecanoyl | cytosol | 3.1.3.27 | BN112_2488 | -
Lysophospholipase L2 (2-acylglycerophosphotidate, n-C16:0) | H2O + 2-hexadecanoyl-sn-glycerol 3-phosphate <=> 2 H+ + Glycerol-3-phosphate + Palmitate | cytosol | 3.1.1.5 | BN112_3863 | -
glycerol-3-phosphate acyltransferase (C14:0) | Glycerol-3-phosphate + Myristoyl-ACP => ACP + 1-tetradecanoyl-sn-glycerol 3-phosphate | cytosol | 2.3.1.15 | BN112_4656 and BN112_0823 | -
1-tetradecanoyl-sn-glycerol 3-phosphate O-acyltransferase (n-C14:0) | H+ + Myristoyl-ACP + 1-tetradecanoyl-sn-glycerol 3-phosphate => ACP + 1,2-ditetradecanoyl-sn-glycerol 3-phosphate | cytosol | 2.3.1.51 | BN112_4021 | -
CDP-diacylglycerol synthetase (n-C14:0) | CTP + 1,2-ditetradecanoyl-sn-glycerol 3-phosphate <=> PPi + H+ + CDP-1,2-ditetradecanoylglycerol | cytosol | 2.7.7.41 | BN112_0426 | -
Phosphatidylserine syntase (n-C14:0) | L-Serine + CDP-1,2-ditetradecanoylglycerol => CMP + 2 H+ + phosphatidylserine ditetradecanoyl | cytosol | 2.7.8.8 | BN112_4531 | -
Phosphatidylglycerol synthase (n-C14:0) | Glycerol-3-phosphate + CDP-1,2-ditetradecanoylglycerol <=> CMP + Phosphatidylglycerophosphate ditetradecanoyl | cytosol | 2.7.8.5 | BN112_1145 | -
phosphatidylglycerol phosphate phosphatase (n-C14:0) | H2O + Phosphatidylglycerophosphate ditetradecanoyl => Phosphate + H+ + Phosphatidylglycerol ditetradecanoyl | cytosol | 3.1.3.27 | BN112_2488 | -
diacylglycerol kinase (n-C14:0) | ATP + 1,2-Diacyl-sn-glycerol ditetradecanoyl <=> ADP + 1,2-ditetradecanoyl-sn-glycerol 3-phosphate | cytosol | 2.7.1.107 | BN112_2484 | -
Lysophospholipase L1 (2-acylglycerophosphotidate, n-C14:0) (periplasm) | H2O + 1-tetradecanoyl-sn-glycerol 3-phosphate <=> H+ + Glycerol-3-phosphate + Myristic acid | cytosol | 3.1.1.5 | BN112_3863 | -
glycerol-3-phosphate acyltransferase (C18:1) | 2 H+ + Glycerol-3-phosphate + Octadecenoyl-ACP => ACP + 1-octadec-11-enoyl-sn-glycerol 3-phosphate | cytosol | 2.3.1.15 | BN112_4656 and BN112_0823 | -
1-octadec-7-enoyl-sn-glycerol 3-phosphate O-acyltransferase (n-C18:1) | H+ + Octadecenoyl-ACP + 1-octadec-11-enoyl-sn-glycerol 3-phosphate => ACP + 1,2-dioctadec-11-enoyl-sn-glycerol 3-phosphate | cytosol | 2.3.1.51 | BN112_4021 | -
diacylglycerol kinase (n-C18:1) | ATP + 1,2-Diacyl-sn-glycerol dioctadec-11-enoyl <=> ADP + 1,2-dioctadec-11-enoyl-sn-glycerol 3-phosphate | cytosol | 2.7.1.107 | BN112_2484 | -
CDP-diacylglycerol synthetase (n-C18:1) | CTP + 1,2-dioctadec-11-enoyl-sn-glycerol 3-phosphate <=> PPi + H+ + CDP-1,2-dioctadec-11-enoylglycerol | cytosol | 2.7.7.41 | BN112_0426 | -
Phosphatidylserine syntase (n-C18:1) | L-Serine + CDP-1,2-dioctadec-11-enoylglycerol => CMP + 2 H+ + phosphatidylserine dioctadec-11-enoyl | cytosol | 2.7.8.8 | BN112_4531 | -
Phosphatidylglycerol synthase (n-C14:1) | Glycerol-3-phosphate + CDP-1,2-ditetradec-7-enoylglycerol <=> CMP + Phosphatidylglycerophosphate ditetradec-7-enoyl | cytosol | 2.7.8.5 | BN112_1145 | -
phosphatidylglycerol phosphate phosphatase (n-C14:1) | H2O + Phosphatidylglycerophosphate ditetradec-7-enoyl => Phosphate + H+ + Phosphatidylglycerol ditetradec-7-enoyl | cytosol | 3.1.3.27 | BN112_2488 | -
Lysophospholipase L2 (2-acylglycerophosphotidate, n-C14:0) | H2O + 2-tetradecanoyl-sn-glycerol 3-phosphate <=> 2 H+ + Glycerol-3-phosphate + Myristic acid | cytosol | 3.1.1.5 | BN112_3863 | -
glycerol-3-phosphate acyltransferase (C14:1) | 2 H+ + Glycerol-3-phosphate + Tetradecenoyl-ACP => ACP + 1-tetradec-7-enoyl-sn-glycerol 3-phosphate | cytosol | 2.3.1.15 | BN112_4656 and BN112_0823 | -
Lysophospholipase L1 (2-acylglycerophosphotidate, n-C14:1) (periplasm) | H2O + 1-tetradec-7-enoyl-sn-glycerol 3-phosphate => 2 H+ + Glycerol-3-phosphate + tetradecenoate | cytosol | 3.1.1.5 | BN112_3863 | -
glycerol-3-phosphate acyltransferase (C16:1) | 2 H+ + Glycerol-3-phosphate + Hexadecenoyl-ACP => ACP + 1-hexadec-9-enoyl-sn-glycerol 3-phosphate | cytosol | 2.3.1.15 | BN112_4656 and BN112_0823 | -
1-hexadec-7-enoyl-sn-glycerol 3-phosphate O-acyltransferase (n-C16:1) | H+ + Hexadecenoyl-ACP + 1-hexadec-9-enoyl-sn-glycerol 3-phosphate => ACP + 1,2-dihexadec-9-enoyl-sn-glycerol 3-phosphate | cytosol | 2.3.1.51 | BN112_4021 | -
CDP-diacylglycerol synthetase (n-C16:1) | CTP + 1,2-dihexadec-9-enoyl-sn-glycerol 3-phosphate <=> PPi + H+ + CDP-1,2-dihexadec-9-enoylglycerol | cytosol | 2.7.7.41 | BN112_0426 | -
Phosphatidylserine syntase (n-C16:1) | L-Serine + CDP-1,2-dihexadec-9-enoylglycerol => CMP + 2 H+ + phosphatidylserine dihexadec-9-enoyl | cytosol | 2.7.8.8 | BN112_4531 | -
Phosphatidylglycerol synthase (n-C16:1) | Glycerol-3-phosphate + CDP-1,2-dihexadec-9-enoylglycerol <=> CMP + Phosphatidylglycerophosphate dihexadec-9-enoyl | cytosol | 2.7.8.5 | BN112_1145 | -
phosphatidylglycerol phosphate phosphatase (n-C16:1) | H2O + Phosphatidylglycerophosphate dihexadec-9-enoyl => Phosphate + H+ + Phosphatidylglycerol dihexadec-9-enoyl | cytosol | 3.1.3.27 | BN112_2488 | -
diacylglycerol kinase (n-C16:1) | ATP + 1,2-Diacyl-sn-glycerol dihexadec-9-enoyl <=> ADP + 1,2-dihexadec-9-enoyl-sn-glycerol 3-phosphate | cytosol | 2.7.1.107 | BN112_2484 | -
Lysophospholipase L1 (2-acylglycerophosphotidate, n-C16:1) (periplasm) | H2O + 1-hexadec-9-enoyl-sn-glycerol 3-phosphate <=> 2 H+ + Glycerol-3-phosphate + hexadecenoate | cytosol | 3.1.1.5 | BN112_3863 | -
glycerol-3-phosphate acyltransferase (C16:0) | 2 H+ + Glycerol-3-phosphate + Palmitoyl-ACP => ACP + 1-hexadecanoyl-sn-glycerol 3-phosphate | cytosol | 2.3.1.15 | BN112_4656 and BN112_0823 | -
1-hexadecanoyl-sn-glycerol 3-phosphate O-acyltransferase (n-C16:0) | H+ + Palmitoyl-ACP + 1-hexadecanoyl-sn-glycerol 3-phosphate => ACP + 1,2-dihexadecanoyl-sn-glycerol 3-phosphate | cytosol | 2.3.1.51 | BN112_4021 | -
diacylglycerol kinase (n-C16:0) | ATP + 1,2-Diacyl-sn-glycerol dihexadecanoyl <=> ADP + 1,2-dihexadecanoyl-sn-glycerol 3-phosphate | cytosol | 2.7.1.107 | BN112_2484 | -
CDP-diacylglycerol synthetase (n-C16:0) | CTP + 1,2-dihexadecanoyl-sn-glycerol 3-phosphate <=> PPi + H+ + CDP-1,2-dihexadecanoylglycerol | cytosol | 2.7.7.41 | BN112_0426 | -
Phosphatidylserine syntase (n-C16:0) | L-Serine + CDP-1,2-dihexadecanoylglycerol => CMP + 2 H+ + phosphatidylserine dihexadecanoyl | cytosol | 2.7.8.8 | BN112_4531 | -
Lysophospholipase L1 (2-acylglycerophosphoglycerol, n-C16:1) (periplasm) | H2O + 1-Acyl-sn-glycero-3-phosphoglycerol hexadec-9-enoyl <=> H+ + Glycerophosphoglycerol + hexadecenoate | cytosol | 3.1.1.5 | BN112_3863 | -
Glycerophosphodiester phosphodiesterase (Glycerophosphoglycerol) | H2O + Glycerophosphoglycerol => H+ + Glycerol-3-phosphate + Glycerol | cytosol | 3.1.4.46 | BN112_0810 | -
Lysophospholipase L2 (2-acylglycerophosphoglycerol, n-C12:0) | H2O + 2-Acyl-sn-glycero-3-phosphoglycerol dodecanoyl <=> H+ + ddca + Glycerophosphoglycerol | cytosol | 3.1.1.5 | BN112_3863 | -
Lysophospholipase L1 (2-acylglycerophosphoethanolamine, n-C12:0) (periplasm) | H2O + 1-Acyl-sn-glycero-3-phosphoethanolamine dodecanoyl <=> H+ + Glycerophosphoethanolamine + ddca | cytosol | 3.1.1.5 | BN112_3863 | -
Lysophospholipase L2 (2-acylglycerophosphoethanolamine, n-C18:1) | H2O + 2-Acyl-sn-glycero-3-phosphoethanolamine octadec-11-enoyl <=> H+ + Glycerophosphoethanolamine + octadecenoate | cytosol | 3.1.1.5 | BN112_3863 | -
Lysophospholipase L2 (2-acylglycerophosphoethanolamine, n-C14:0) | H2O + 2-Acyl-sn-glycero-3-phosphoethanolamine tetradecanoyl <=> H+ + Glycerophosphoethanolamine + Myristic acid | cytosol | 3.1.1.5 | BN112_3863 | -
Lysophospholipase L2 (2-acylglycerophosphoethanolamine, n-C18:0) | H2O + 2-Acyl-sn-glycero-3-phosphoethanolamine (n-C18:0) <=> H+ + Glycerophosphoethanolamine + ocdca | cytosol | 3.1.1.5 | BN112_3863 | -
Lysophospholipase L1 (2-acylglycerophosphoethanolamine, n-C14:0) (periplasm) | H2O + 1-Acyl-sn-glycero-3-phosphoethanolamine tetradecanoyl <=> H+ + Glycerophosphoethanolamine + Myristic acid | cytosol | 3.1.1.5 | BN112_3863 | -
sn-Glycero-3-phosphoethanolamine glycerophosphohydrolase | H2O + Glycerophosphoethanolamine => H+ + Glycerol-3-phosphate + Aminoethanol | cytosol | 3.1.4.2, 3.1.4.46 | BN112_0810 | -
Lysophospholipase L1 (2-acylglycerophosphoethanolamine, n-C16:0) (periplasm) | H2O + 1-Acyl-sn-glycero-3-phosphoethanolamine hexadecanoyl <=> H+ + Palmitate + Glycerophosphoethanolamine | cytosol | 3.1.1.5 | BN112_3863 | -
Lysophospholipase L1 (2-acylglycerophosphoglycerol, n-C16:0) (periplasm) | H2O + 1-Acyl-sn-glycero-3-phosphoglycerol hexadecanoyl <=> H+ + Palmitate + Glycerophosphoglycerol | cytosol | 3.1.1.5 | BN112_3863 | -
Lysophospholipase L2 (2-acylglycerophosphoglycerol, n-C16:0) | H2O + 2-Acyl-sn-glycero-3-phosphoglycerol hexadecanoyl <=> H+ + Palmitate + Glycerophosphoglycerol | cytosol | 3.1.1.5 | BN112_3863 | -
Lysophospholipase L1 (2-acylglycerophosphoglycerol, n-C18:0) (periplasm) | H2O + 1-Acyl-sn-glycero-3-phosphoglycerol octadecanoyl <=> H+ + ocdca + Glycerophosphoglycerol | cytosol | 3.1.1.5 | BN112_3863 | -
Lysophospholipase L2 (2-acylglycerophosphoglycerol, n-C18:0) | H2O + 2-Acyl-sn-glycero-3-phosphoglycerol octadecanoyl <=> H+ + ocdca + Glycerophosphoglycerol | cytosol | 3.1.1.5 | BN112_3863 | -
Lysophospholipase L1 (2-acylglycerophosphoglycerol, n-C14:1) (periplasm) | H2O + 1-Acyl-sn-glycero-3-phosphoglycerol tetradec-7-enoyl <=> H+ + Glycerophosphoglycerol + tetradecenoate | cytosol | 3.1.1.5 | BN112_3863 | -
Lysophospholipase L2 (2-acylglycerophosphoglycerol, n-C14:0) | H2O + 2-Acyl-sn-glycero-3-phosphoglycerol tetradecanoyl <=> H+ + Glycerophosphoglycerol + Myristic acid | cytosol | 3.1.1.5 | BN112_3863 | -
Lysophospholipase L2 (2-acylglycerophosphoglycerol, n-C18:1) | H2O + 2-Acyl-sn-glycero-3-phosphoglycerol octadec-11-enoyl <=> H+ + Glycerophosphoglycerol + octadecenoate | cytosol | 3.1.1.5 | BN112_3863 | -
Lysophospholipase L1 (2-acylglycerophosphoglycerol, n-C12:0) (periplasm) | H2O + 1-Acyl-sn-glycero-3-phosphoglycerol dodecanoyl <=> H+ + ddca + Glycerophosphoglycerol | cytosol | 3.1.1.5 | BN112_3863 | -
Lysophospholipase L1 (2-acylglycerophosphoglycerol, n-C14:0) (periplasm) | H2O + 1-Acyl-sn-glycero-3-phosphoglycerol tetradecanoyl <=> H+ + Glycerophosphoglycerol + Myristic acid | cytosol | 3.1.1.5 | BN112_3863 | -
Lysophospholipase L1 (2-acylglycerophosphoglycerol, n-C18:1) (periplasm) | H2O + 1-Acyl-sn-glycero-3-phosphoglycerol octadec-11-enoyl <=> H+ + Glycerophosphoglycerol + octadecenoate | cytosol | 3.1.1.5 | BN112_3863 | -
Lysophospholipase L2 (2-acylglycerophosphoglycerol, n-C16:1) | H2O + 2-Acyl-sn-glycero-3-phosphoglycerol hexadec-9-enoyl <=> H+ + Glycerophosphoglycerol + hexadecenoate | cytosol | 3.1.1.5 | BN112_3863 | -
Lysophospholipase L2 (2-acylglycerophosphoethanolamine, n-C16:1) | H2O + 2-Acyl-sn-glycero-3-phosphoethanolamine hexadec-9-enoyl <=> H+ + Glycerophosphoethanolamine + hexadecenoate | cytosol | 3.1.1.5 | BN112_3863 | -
Lysophospholipase L1 (2-acylglycerophosphoethanolamine, n-C14:1) (periplasm) | H2O + 1-Acyl-sn-glycero-3-phosphoethanolamine tetradec-7-enoyl <=> H+ + Glycerophosphoethanolamine + tetradecenoate | cytosol | 3.1.1.5 | BN112_3863 | -
1-tetradec-7-enoyl-sn-glycerol 3-phosphate O-acyltransferase (n-C14:1) | H+ + Tetradecenoyl-ACP + 1-tetradec-7-enoyl-sn-glycerol 3-phosphate => ACP + 1,2-ditetradec-7-enoyl-sn-glycerol 3-phosphate | cytosol | 2.3.1.51 | BN112_4021 | -
diacylglycerol kinase (n-C14:1) | ATP + 1,2-Diacyl-sn-glycerol ditetradec-7-enoyl <=> ADP + 1,2-ditetradec-7-enoyl-sn-glycerol 3-phosphate | cytosol | 2.7.1.107 | BN112_2484 | -
CDP-diacylglycerol synthetase (n-C14:1) | CTP + 1,2-ditetradec-7-enoyl-sn-glycerol 3-phosphate <=> PPi + H+ + CDP-1,2-ditetradec-7-enoylglycerol | cytosol | 2.7.7.41 | BN112_0426 | -
Phosphatidylserine syntase (n-C14:1) | L-Serine + CDP-1,2-ditetradec-7-enoylglycerol => CMP + 2 H+ + phosphatidylserine ditetradec-7-enoyl | cytosol | 2.7.8.8 | BN112_4531 | -
1-octadecanoyl-sn-glycerol 3-phosphate O-acyltransferase (n-C18:0) | 2 H+ + Octadecanoyl-ACP + 1-octadecanoyl-sn-glycerol 3-phosphate => ACP + 1,2-dioctadecanoyl-sn-glycerol 3-phosphate | cytosol | 2.3.1.51 | BN112_4021 | -
CDP-diacylglycerol synthetase (n-C18:0) | CTP + 1,2-dioctadecanoyl-sn-glycerol 3-phosphate <=> PPi + H+ + CDP-1,2-dioctadecanoylglycerol | cytosol | 2.7.7.41 | BN112_0426 | -
Phosphatidylserine syntase (n-C18:0) | L-Serine + CDP-1,2-dioctadecanoylglycerol => CMP + 2 H+ + phosphatidylserine dioctadecanoyl | cytosol | 2.7.8.8 | BN112_4531 | -
Phosphatidylserine decarboxylase (n-C18:0) | 2 H+ + phosphatidylserine dioctadecanoyl => CO2 + phosphatidylethanolamine dioctadecanoyl | cytosol | 4.1.1.65 | - | -
diacylglycerol kinase (n-C18:0) | ATP + 1,2-Diacyl-sn-glycerol dioctadecanoyl <=> ADP + 1,2-dioctadecanoyl-sn-glycerol 3-phosphate | cytosol | 2.7.1.107 | BN112_2484 | -
sn-Glycero-3-phosphocholine glycerophosphohydrolase | H2O + Glycerophosphocholine => H+ + Glycerol-3-phosphate + Choline | cytosol | 3.1.4.2, 3.1.4.46 | BN112_0810 | -
Lysophospholipase L2 (2-acylglycerophosphoglycerol, n-C14:1) | H2O + 2-Acyl-sn-glycero-3-phosphoglycerol tetradec-7-enoyl => H+ + Glycerophosphoglycerol + tetradecenoate | cytosol | 3.1.1.5 | BN112_3863 | -
Lysophospholipase L2 (2-acylglycerophosphoethanolamine, n-C14:1) | H2O + 2-Acyl-sn-glycero-3-phosphoethanolamine tetradec-7-enoyl => H+ + Glycerophosphoethanolamine + tetradecenoate | cytosol | 3.1.1.5 | BN112_3863 | -
Lysophospholipase L1 (2-acylglycerophosphoethanolamine, n-C18:0) (periplasm) | H2O + H+ + L-2-Lysophosphatidylethanolamine => Glycerophosphoethanolamine + ocdca | cytosol | 3.1.1.5 | BN112_3863 | -
Lysophospholipase L2 (2-acylglycerophosphotidate, n-C14:1) | H2O + 2-tetradec-7-enoyl-sn-glycerol 3-phosphate => 2 H+ + Glycerol-3-phosphate + tetradecenoate | cytosol | 3.1.1.5 | BN112_3863 | -

Subsystem: Glycerophospholipid metabolism